One subsystem of Model Exported from COBRA Toolbox (emilpaulitz/PCM), a genome-scale metabolic model of an organism or community that the file does not name: 9 reactions and 7 genes.

1. coproporphyrinogen III oxidase d0, EC 1.3.3.3
   O2, oxygen + 2 H+, proton + Coproporphyrinogen_III + 0.639149 prot_G00052 => 2 H2O, water + Protoporphyrinogen_IX + 2 CO2, carbon dioxide  (chloroplast)
   Genes: ATAre_6_1G12380
   Rhea 18257, 18258; KEGG R03220; MetaNetX MNXR96880

2. protoporphyrinogen-IX:oxygen oxidoreductase, EC 1.3.3.4
   3 O2, oxygen + Protoporphyrinogen_IX + 2.22611 prot_G00988 => 3 Hydrogen peroxide + Protoporphyrin  (chloroplast)
   Genes: ATAre_6_4G11810
   Rhea 25576, 25577; KEGG R03222; MetaNetX MNXR195547

3. protoheme ferro-lyase (protoporphyrin-forming), EC 4.98.1.1
   Protoporphyrin + Fe2+ + 183.091 prot_O04921 => Heme + 2 H+, proton  (chloroplast)
   Genes: At2g30390
   Rhea 22584, 22585; KEGG R00310; MetaNetX MNXR99471

4. protoheme ferro-lyase (protoporphyrin-forming) (reversible), EC 4.98.1.1
   Heme + 2 H+, proton + 0.0271164 prot_O04921 => Protoporphyrin + Fe2+  (chloroplast)
   Genes: At2g30390
   Rhea 22584, 22585; KEGG R00310; MetaNetX MNXR99471

5. protoheme ferro-lyase (protoporphyrin-forming), EC 4.98.1.1
   Protoporphyrin + Fe2+ + 40.071 prot_P42043 => Heme + 2 H+, proton  (chloroplast)
   Genes: At5g26030
   Rhea 22584, 22585; KEGG R00310; MetaNetX MNXR99471

6. protoheme ferro-lyase (protoporphyrin-forming) (reversible), EC 4.98.1.1
   Heme + 2 H+, proton + 0.02492 prot_P42043 => Protoporphyrin + Fe2+  (chloroplast)
   Genes: At5g26030
   Rhea 22584, 22585; KEGG R00310; MetaNetX MNXR99471

7. coproporphyrinogen III oxidase d0, EC 1.3.3.3
   O2, oxygen + 2 H+, proton + Coproporphyrinogen_III + 0.593437 prot_G01064 => 2 H2O, water + Protoporphyrinogen_IX + 2 CO2, carbon dioxide  (chloroplast)
   Genes: ATAre_6_4G13430
   Rhea 18257, 18258; KEGG R03220; MetaNetX MNXR96880

8. uroporphyrinogen III decarboxylase d0, EC 4.1.1.37
   4 H+, proton + Uroporphyrinogen_III + 31.9444 prot_G00625 => Coproporphyrinogen_III + 4 CO2, carbon dioxide  (chloroplast)
   Genes: ATAre_6_2G39230
   Rhea 19865, 19866; KEGG R03197; MetaNetX MNXR105140

9. uroporphyrinogen III decarboxylase d0, EC 4.1.1.37
   4 H+, proton + Uroporphyrinogen_III + 33.8696 prot_G00660 => Coproporphyrinogen_III + 4 CO2, carbon dioxide  (chloroplast)
   Genes: ATAre_6_3G23940
   Rhea 19865, 19866; KEGG R03197; MetaNetX MNXR105140

Subsystem: MetaCyc:heme b biosynthesis I (aerobic)